Cardiolipin Biosynthesis CL(i-14:0/i-16:0/i-12:0/i-13:0) (SMP0063070, PW064029)

Organism: Homo sapiens
Category: Disease

Description
Cardiolipin (CL) is an important component of the inner mitochondrial membrane where it constitutes about 20% of the total lipid composition. It is essential for the optimal function of numerous enzymes that are involved in mitochondrial energy metabolism. (Wikipedia) Cardiolipin biosynthesis occurs mainly in the mitochondria, but there also exists an alternative synthesis route for CDP-diacylglycerol that takes place in the endoplasmic reticulum. This second route may supplement this pathway. All membrane-localized enzymes are coloured dark green in the image. First, dihydroxyacetone phosphate (or glycerone phosphate) from glycolysis is used by the cytosolic enzyme glycerol-3-phosphate dehydrogenase [NAD(+)] to synthesize sn-glycerol 3-phosphate. Second, the mitochondrial outer membrane enzyme glycerol-3-phosphate acyltransferase esterifies an acyl-group to the sn-1 position of sn-glycerol 3-phosphate to form 1-acyl-sn-glycerol 3-phosphate (lysophosphatidic acid or LPA). Third, the enzyme 1-acyl-sn-glycerol-3-phosphate acyltransferase converts LPA into phosphatidic acid (PA or 1,2-diacyl-sn-glycerol 3-phosphate) by esterifying an acyl-group to the sn-2 position of the glycerol backbone. PA is then transferred to the inner mitochondrial membrane to continue cardiolipin synthesis. Fourth, magnesium-dependent phosphatidate cytidylyltransferase catalyzes the conversion of PA into CDP-diacylglycerol. Fifth, CDP-diacylglycerol--glycerol-3-phosphate 3-phosphatidyltransferase synthesizes phosphatidylglycerophosphate (PGP). Sixth, phosphatidylglycerophosphatase and protein-tyrosine phosphatase dephosphorylates PGP to form phosphatidylglycerol (PG). Last, cardiolipin synthase catalyzes the synthesis of cardiolipin by transferring a phosphatidyl group from a second CDP-diacylglycerol to PG. It requires a divalent metal cation cofactor. Newly synthesized cardiolipins undergo remodeling, a process carried out by the enzyme tafazzin. A mutated tafazzin gene disrupts this post-synthetic remodeling and causes Barth syndrome (BTHS), an X-linked human disease (PMID: 16973164). BTHS patients seem to lack acyl specificity and consequently, many potential cardiolipin species can exist (PMID: 16226238).

Steps
1. NADH + Dihydroxyacetone phosphate + Hydrogen Ion => NAD + Glycerol 3-phosphate; enzyme: Glycerol-3-phosphate dehydrogenase [NAD(+)], cytoplasmic (GPD1)
2. Isotetradecanoyl-CoA + Glycerol 3-phosphate => Coenzyme A + LPA(i-14:0/0:0); enzyme: Glycerol-3-phosphate acyltransferase 1, mitochondrial (GPAM)
3. LPA(i-14:0/0:0) + Isohexadecanoyl-CoA => Coenzyme A + PA(i-14:0/i-16:0); enzyme: 1-acyl-sn-glycerol-3-phosphate acyltransferase epsilon (AGPAT5)
4. Cytidine triphosphate + PA(i-14:0/i-16:0) => CDP-DG(i-14:0/i-16:0) + Pyrophosphate; enzyme: Phosphatidate cytidylyltransferase 2 (CDS2); EC 2.7.7.41
5. CDP-DG(i-14:0/i-16:0) + Glycerol 3-phosphate => Cytidine monophosphate + PGP(i-14:0/i-16:0); enzyme: CDP-diacylglycerol--glycerol-3-phosphate 3-phosphatidyltransferase, mitochondrial (PGS1); EC 2.7.8.5
6. Water + PGP(i-14:0/i-16:0) => PG(i-14:0/i-16:0) + Phosphate; enzyme: Phosphatidylglycerophosphatase and protein-tyrosine phosphatase 1 (PTPMT1)
7. PG(i-14:0/i-16:0) + CDP-DG(i-12:0/i-13:0) => Cytidine monophosphate + CL(i-14:0/i-16:0/i-12:0/i-13:0); enzyme: Cardiolipin synthase (CRLS1)

Linked pathways
Glycolysis via Dihydroxyacetone phosphate

Proteins
Phosphatidate cytidylyltransferase 2 (CDS2, O95674); Cardiolipin synthase (CRLS1, Q9UJA2); CDP-diacylglycerol--glycerol-3-phosphate 3-phosphatidyltransferase, mitochondrial (PGS1, Q32NB8); Glycerol-3-phosphate acyltransferase 1, mitochondrial (GPAM, Q9HCL2); Glycerol-3-phosphate dehydrogenase [NAD(+)], cytoplasmic (GPD1, P21695); Phosphatidylglycerophosphatase and protein-tyrosine phosphatase 1 (PTPMT1, Q8WUK0); 1-acyl-sn-glycerol-3-phosphate acyltransferase epsilon (AGPAT5, Q9NUQ2)

Metabolites
CDP-DG(i-12:0/i-13:0); CDP-DG(i-14:0/i-16:0); CL(i-14:0/i-16:0/i-12:0/i-13:0); Coenzyme A; Cytidine monophosphate; Cytidine triphosphate; Dihydroxyacetone phosphate; Glycerol 3-phosphate; Hydrogen Ion; Isohexadecanoyl-CoA; Isotetradecanoyl-CoA; LPA(i-14:0/0:0); NAD; NADH; PA(i-14:0/i-16:0); PG(i-14:0/i-16:0); PGP(i-14:0/i-16:0); Phosphate; Pyrophosphate; Water

References
PMID 16678169, PMID 21173190, PMID 22409430, PMID 18238778, PMID 16460752, PMID 24549054, PMID 7772607, PMID 14702039, PMID 17974005